Organism: Escherichia coli O113:H21
Category: Metabolite Pathway / Metabolic

## Description
Phospholipids are membrane components in E. coli. The major phospholipids of E. coli are phosphatidylethanolamine, phosphatidylglycerol, and cardiolipin. All phospholipids contain sn-glycerol-3-phosphate esterified with fatty acids at the sn-1 and sn-2 positions. The reaction starts from a glycerone phosphate (dihydroxyacetone phosphate) produced in glycolysis. The glycerone phosphate is transformed into an sn-glycerol 3-phosphate (glycerol 3 phosphate) by NADPH-driven glycerol-3-phosphate dehydrogenase. sn-Glycerol 3-phosphate is transformed to a 1-acyl-sn-glycerol 3-phosphate (lysophosphatidic acid). This can be achieved by an sn-glycerol-3-phosphate acyltransferase that interacts either with a long-chain acyl-CoA or with an acyl-[acp]. The 1-acyl-sn-glycerol 3-phosphate is transformed into a 1,2-diacyl-sn-glycerol 3-phosphate (phosphatidic acid) through a 1-acylglycerol-3-phosphate O-acyltransferase. This compound is then converted into a CPD-diacylglycerol through a CTP phosphatidate cytididyltransferase. CPD-diacylglycerol can be transformed either into an L-1-phosphatidylserine or an L-1-phosphatidylglycerol-phosphate through a phosphatidylserine synthase or a phosphatidylglycerophosphate synthase, respectively. The L-1-phosphatidylserine transforms into L-1-phosphatidylethanolamine through a phosphatidylserine decarboxylase. On the other hand, L-1-phosphatidylglycerol-phosphate gets transformed into an L-1-phosphatidyl-glycerol through a phosphatidylglycerophosphatase. These 2 products combine to produce a cardiolipin and an ethanolamine. The L-1 phosphatidyl-glycerol can also interact with cardiolipin synthase resulting in a glycerol and a cardiolipin.

## References
PMID 8041620, PMID 9278503, PMID 16738553, PMID 10074094, PMID 6251087, PMID 6997313, PMID 1557036, PMID 2995358, PMID 2002065, PMID 9205837, PMID 3042771, PMID 7610040, PMID 3003065, PMID 8195097, PMID 9097040, PMID 2846511, PMID 8940025

Pathway: Phospholipid Biosynthesis CL(14:0/15:0cycw5/17:0cycw7/14:0) (SMP0613230)